Pyruvate metabolism - Planococcus sp. PAMC 21323
KEGG pathway pln00620
Organism: Planococcus sp. PAMC 21323 (Prokaryotes > Bacteria > Bacilli > Planococcus)
Genes are placed on KEGG's reference pathway by orthology. The organism may not use every step.
Class: Metabolism > Carbohydrate metabolism

[Pyruvate oxidation, pyruvate => acetyl-CoA (module M00307, complete in this genome)]
(1) Pyruvate + Thiamin diphosphate => 2-(alpha-Hydroxyethyl)thiamine diphosphate. Pyruvate + Thiamin diphosphate <=> 2-(alpha-Hydroxyethyl)thiamine diphosphate + CO2 (R00014, EC 1.2.4.1). Catalysed by pyruvate dehydrogenase E1 component subunit alpha: Plano_2025; pyruvate dehydrogenase E1 component subunit beta: Plano_2024.
(2) 2-(alpha-Hydroxyethyl)thiamine diphosphate + Enzyme N6-(lipoyl)lysine <=> [Dihydrolipoyllysine-residue acetyltransferase] S-acetyldihydrolipoyllysine + Thiamin diphosphate (R03270, EC 1.2.4.1). Catalysed by pyruvate dehydrogenase E1 component subunit alpha: Plano_2025; pyruvate dehydrogenase E1 component subunit beta: Plano_2024.
(3) [Dihydrolipoyllysine-residue acetyltransferase] S-acetyldihydrolipoyllysine <=> Acetyl-CoA + Enzyme N6-(dihydrolipoyl)lysine. Acetyl-CoA + Enzyme N6-(dihydrolipoyl)lysine <=> CoA + [Dihydrolipoyllysine-residue acetyltransferase] S-acetyldihydrolipoyllysine (R02569, EC 2.3.1.12). Catalysed by pyruvate dehydrogenase E2 component (dihydrolipoyllysine-residue acetyltransferase): Plano_2023.
- Alternative to steps 1-3: Pyruvate => Acetyl-CoA. Pyruvate + CoA + NAD+ <=> Acetyl-CoA + CO2 + NADH + H+ (R00209, EC 1.2.1.104). Catalysed by pyruvate dehydrogenase E1 component subunit alpha: Plano_2025; pyruvate dehydrogenase E1 component subunit beta: Plano_2024; dihydrolipoyl dehydrogenase: Plano_1366, Plano_2022; pyruvate dehydrogenase E2 component (dihydrolipoyllysine-residue acetyltransferase): Plano_2023.
(4) Enzyme N6-(dihydrolipoyl)lysine <=> Enzyme N6-(lipoyl)lysine. Enzyme N6-(dihydrolipoyl)lysine + NAD+ <=> Enzyme N6-(lipoyl)lysine + NADH + H+ (R07618, EC 1.8.1.4). Catalysed by dihydrolipoyl dehydrogenase: Plano_1366, Plano_2022.

[Further reactions]
- Oxaloacetate <=> (S)-Malate. (S)-Malate + NAD+ <=> Oxaloacetate + NADH + H+ (R00342, EC 1.1.1.37). Catalysed by malate dehydrogenase: Plano_1110.
- Phosphoenolpyruvate => Pyruvate. ATP + Pyruvate <=> ADP + Phosphoenolpyruvate (R00200, EC 2.7.1.40). Catalysed by pyruvate kinase: Plano_1106.
- Acetate <=> Acetyl adenylate. ATP + Acetate <=> Diphosphate + Acetyl adenylate (R00316, EC 6.2.1.1). Catalysed by acetyl-CoA synthetase: Plano_1067, Plano_1080.
- Acetyl adenylate <=> Acetyl-CoA. Acetyl adenylate + CoA <=> AMP + Acetyl-CoA (R00236, EC 6.2.1.1). Catalysed by acetyl-CoA synthetase: Plano_1067, Plano_1080.
- Acetyl-CoA => Acetoacetyl-CoA. 2 Acetyl-CoA <=> CoA + Acetoacetyl-CoA (R00238, EC 2.3.1.9). Catalysed by acetyl-CoA C-acetyltransferase: Plano_0627, Plano_1831, Plano_2427.
- Acetyl-CoA => (S)-Malate. (S)-Malate + CoA <=> Acetyl-CoA + H2O + Glyoxylate (R00472, EC 2.3.3.9). Catalysed by malate synthase: Plano_2182.
- (S)-Malate <=> Pyruvate. (S)-Malate + NAD+ <=> Pyruvate + CO2 + NADH + H+ (R00214, EC 1.1.1.38). Catalysed by malate dehydrogenase (oxaloacetate-decarboxylating): Plano_2199.
- Pyruvate => Oxaloacetate. ATP + Pyruvate + HCO3- <=> ADP + Orthophosphate + Oxaloacetate (R00344, EC 6.4.1.1). Catalysed by pyruvate carboxylase: Plano_2007.
- Acetate <=> Acetyl-CoA. Succinyl-CoA + Acetate <=> Acetyl-CoA + Succinate (R10343, EC 2.8.3.18). Catalysed by succinyl-CoA:acetate CoA-transferase: Plano_2749, Plano_2752.
- Acetyl-CoA => Malonyl-CoA. ATP + Acetyl-CoA + HCO3- <=> ADP + Orthophosphate + Malonyl-CoA (R00742, EC 6.4.1.2). Catalysed by acetyl-CoA carboxylase, biotin carboxylase subunit: Plano_1347, Plano_1983; acetyl-CoA carboxylase carboxyl transferase subunit alpha: Plano_1104; acetyl-CoA carboxylase carboxyl transferase subunit beta: Plano_1103; acetyl-CoA carboxylase biotin carboxyl carrier protein: Plano_1346, Plano_1982.
- Acetyl-CoA => alpha-Isopropylmalate. alpha-Isopropylmalate + CoA <=> Acetyl-CoA + 3-Methyl-2-oxobutanoic acid + H2O (R01213, EC 2.3.3.13). Catalysed by 2-isopropylmalate synthase: Plano_0034.
- (R)-Lactate => Pyruvate. (R)-Lactate + 2 Ferricytochrome c <=> Pyruvate + 2 Ferrocytochrome c + 2 H+ (R00197, EC 1.1.2.4). Catalysed by D-lactate dehydrogenase (cytochrome): Plano_0607, Plano_2180.
- Oxaloacetate <=> Phosphoenolpyruvate. ATP + Oxaloacetate <=> ADP + Phosphoenolpyruvate + CO2 (R00341, EC 4.1.1.49). Catalysed by phosphoenolpyruvate carboxykinase (ATP): Plano_1001.
- Phosphoenolpyruvate => Pyruvate. Nucleoside triphosphate + Pyruvate <=> NDP + Phosphoenolpyruvate (R02320, EC 2.7.1.40). Catalysed by pyruvate kinase: Plano_1106.
- (S)-Malate <=> Fumarate. (S)-Malate <=> Fumarate + H2O (R01082, EC 4.2.1.2). Catalysed by fumarate hydratase, class II: Plano_0331.
- (S)-Malate <=> Oxaloacetate. (S)-Malate + FAD <=> Oxaloacetate + FADH2 (R01257, EC 1.1.5.4). Catalysed by malate dehydrogenase (quinone): Plano_2960.
- Acetaldehyde <=> Acetate. Acetaldehyde + NAD+ + H2O <=> Acetate + NADH + H+ (R00710, EC 1.2.1.3). Catalysed by aldehyde dehydrogenase (NAD+): Plano_0720, Plano_2072.
- Acetaldehyde <=> Acetate. Acetaldehyde + NADP+ + H2O <=> Acetate + NADPH + H+ (R00711, EC 1.2.1.-). Catalysed by aldehyde dehydrogenase: Plano_2650.
- Ethanol <=> Acetaldehyde. Ethanol + NAD+ <=> Acetaldehyde + NADH + H+ (R00754, EC 1.1.1.1). Catalysed by S-(hydroxymethyl)glutathione dehydrogenase / alcohol dehydrogenase: Plano_1677.
- (R)-S-Lactoylglutathione => (R)-Lactate. (R)-S-Lactoylglutathione + H2O <=> Glutathione + (R)-Lactate (R01736, EC 3.1.2.6). Catalysed by hydroxyacylglutathione hydrolase: Plano_2568, Plano_1328.

[Compounds on the reference map, across all species]
Pyruvate; Acetyl-CoA; Acetate; Oxaloacetate; Succinate; Formate; Thiamin diphosphate; Phosphoenolpyruvate; Malonyl-CoA; Acetaldehyde; Fumarate; (S)-Malate; (S)-Lactate; Acetyl phosphate; (R)-Lactate; Acetoacetyl-CoA; (S)-Lactaldehyde; Ethanol; Methylglyoxal; (R)-Lactaldehyde; (R)-2-Hydroxybutane-1,2,4-tricarboxylate; (R)-2-Ethylmalate; alpha-Isopropylmalate; Acetylenedicarboxylate; (R)-S-Lactoylglutathione; 2-Hydroxyethylenedicarboxylate; 2-(alpha-Hydroxyethyl)thiamine diphosphate; Acetyl adenylate; 2-Propylmalate; Enzyme N6-(lipoyl)lysine; Enzyme N6-(dihydrolipoyl)lysine; [Dihydrolipoyllysine-residue acetyltransferase] S-acetyldihydrolipoyllysine

[Modules complete in this genome]
- Pyruvate oxidation, pyruvate => acetyl-CoA (M00307)

[Related pathways]
- Glycolysis / Gluconeogenesis; Citrate cycle (TCA cycle); Fatty acid biosynthesis; Alanine, aspartate and glutamate metabolism; Glycine, serine and threonine metabolism; Valine, leucine and isoleucine biosynthesis; Lysine biosynthesis; Glyoxylate and dicarboxylate metabolism; Propanoate metabolism; Butanoate metabolism; Nicotinate and nicotinamide metabolism
